# Glycerophospholipid metabolism - Brucella suis bv. 2 PT09172
KEGG pathway bsuv00564
Organism: Brucella suis bv. 2 PT09172 (Prokaryotes > Bacteria > Alphaproteobacteria > Brucella)
The steps and any description are KEGG's general ones. This genome's genes are matched to them by orthology.
Class: Metabolism > Lipid metabolism

[Phosphatidylcholine (PC) biosynthesis, PE => PC (module M00091, complete in this genome)]
1. Phosphatidylethanolamine => Phosphatidyl-N-methylethanolamine. S-Adenosyl-L-methionine + Phosphatidylethanolamine <=> S-Adenosyl-L-homocysteine + Phosphatidyl-N-methylethanolamine (R02056, EC 2.1.1.17). Catalysed by phosphatidylethanolamine/phosphatidyl-N-methylethanolamine N-methyltransferase: BSPT2_I1928.
2. Phosphatidyl-N-methylethanolamine => Phosphatidyl-N-dimethylethanolamine. S-Adenosyl-L-methionine + Phosphatidyl-N-methylethanolamine <=> S-Adenosyl-L-homocysteine + Phosphatidyl-N-dimethylethanolamine (R03424, EC 2.1.1.71). Catalysed by phosphatidylethanolamine/phosphatidyl-N-methylethanolamine N-methyltransferase: BSPT2_I1928.
3. Phosphatidyl-N-dimethylethanolamine => Phosphatidylcholine. S-Adenosyl-L-methionine + Phosphatidyl-N-dimethylethanolamine <=> S-Adenosyl-L-homocysteine + Phosphatidylcholine (R01320, EC 2.1.1.71). Catalysed by phosphatidylethanolamine/phosphatidyl-N-methylethanolamine N-methyltransferase: BSPT2_I1928.

[Phosphatidylethanolamine (PE) biosynthesis, PA => PS => PE (module M00093, complete in this genome)]
1. Phosphatidate => CDP-diacylglycerol. CTP + Phosphatidate <=> Diphosphate + CDP-diacylglycerol (R01799, EC 2.7.7.41). Catalysed by phosphatidate cytidylyltransferase: cdsA (BSPT2_I0543).
2. CDP-diacylglycerol => Phosphatidylserine. CDP-diacylglycerol + L-Serine <=> CMP + Phosphatidylserine (R01800, EC 2.7.8.8). Catalysed by CDP-diacylglycerol---serine O-phosphatidyltransferase: pssA (BSPT2_I1254).
3. Phosphatidylserine => Phosphatidylethanolamine. Phosphatidylserine <=> Phosphatidylethanolamine + CO2 (R02055, EC 4.1.1.65). Catalysed by phosphatidylserine decarboxylase: BSPT2_I1255.

[Further reactions]
1,2-Diacyl-sn-glycerol => Phosphatidate. ATP + 1,2-Diacyl-sn-glycerol <=> ADP + Phosphatidate (R02240, EC 2.7.1.107). Catalysed by diacylglycerol kinase (ATP): dgkA (BSPT2_I0688).
sn-Glycerol 3-phosphate <=> Glycerone phosphate. sn-Glycerol 3-phosphate + NAD+ <=> Glycerone phosphate + NADH + H+ (R00842, EC 1.1.1.94). Catalysed by glycerol-3-phosphate dehydrogenase (NAD(P)+): BSPT2_I1690.
1-Acyl-sn-glycerol 3-phosphate => Phosphatidate. Phosphatidate + CoA <=> 1-Acyl-sn-glycerol 3-phosphate + Acyl-CoA (R02241, EC 2.3.1.51). Catalysed by 1-acyl-sn-glycerol-3-phosphate acyltransferase: BSPT2_I1797.
sn-Glycerol 3-phosphate <=> Glycerone phosphate. sn-Glycerol 3-phosphate + NADP+ <=> Glycerone phosphate + NADPH + H+ (R00844, EC 1.1.1.94). Catalysed by glycerol-3-phosphate dehydrogenase (NAD(P)+): BSPT2_I1690.
sn-Glycerol 3-phosphate <=> Glycerone phosphate. sn-Glycerol 3-phosphate + FAD <=> Glycerone phosphate + FADH2 (R00848, EC 1.1.5.3). Catalysed by glycerol-3-phosphate dehydrogenase: glpD (BSPT2_I0200).
sn-Glycerol 3-phosphate => 1-Acyl-sn-glycerol 3-phosphate. Acyl phosphate + sn-Glycerol 3-phosphate <=> 1-Acyl-sn-glycerol 3-phosphate + Orthophosphate (R12241, EC 2.3.1.275). Catalysed by acyl phosphate:glycerol-3-phosphate acyltransferase: BSPT2_II0559.
CDP-diacylglycerol => Phosphatidylglycerophosphate. CDP-diacylglycerol + sn-Glycerol 3-phosphate <=> CMP + Phosphatidylglycerophosphate (R01801, EC 2.7.8.5). Catalysed by CDP-diacylglycerol---glycerol-3-phosphate 3-phosphatidyltransferase: BSPT2_I1009.
Phosphatidylglycerol => Cardiolipin. 2 Phosphatidylglycerol <=> Cardiolipin + Glycerol (R07390, EC 2.7.8.-). Catalysed by cardiolipin synthase A/B: BSPT2_II1013.
CDP-diacylglycerol => Phosphatidylcholine. CDP-diacylglycerol + Choline <=> CMP + Phosphatidylcholine (R05794, EC 2.7.8.24). Catalysed by phosphatidylcholine synthase: BSPT2_II0528.

[Other genes on the map]
BSPT2_II0016: Lysophospholipase L2 [K01048; EC 3.1.1.5]

[Modules complete in this genome]
Phosphatidylcholine (PC) biosynthesis, PE => PC (M00091)
Phosphatidylethanolamine (PE) biosynthesis, PA => PS => PE (M00093)
